One subsystem of model_Enovogranatense_leaf (Grupo-de-Diseno-de-Productos-y-Procesos/GEMs-E.-novogranatense), a genome-scale metabolic model of an organism or community that the file does not name: 24 reactions and 58 genes.
The model file names no subsystems; reactions are grouped by the subsystem or pathway that their identifiers have in BiGG, VMH, KEGG or MetaCyc, so a group may be only a fragment of its pathway.

reaction | equation | compartment | EC | gene rule | PMID
Glycine:2-oxoglutarate aminotransferase | 2-Oxoglutarate + Glycine <-> L-Glutamate + Glyoxalate | d0 | 2.6.1.4, 2.6.1.44 | KAJ8750856.1 or KAJ8751214.1 or KAJ8753847.1 or KAJ8758949.1 or KAJ8765577.1 or KAJ8769675.1 or KAJ8898884.1 | -
3-Phosphoserine:2-oxoglutarate aminotransferase | 2-Oxoglutarate + phosphoserine <-> L-Glutamate + 3-Phosphonooxypyruvate | d0 | 2.6.1.52 | KAJ8764051.1 or KAJ8771094.1 | -
3-Phospho-D-glycerate:NAD+ 2-oxidoreductase | NAD + 3-Phosphoglycerate <-> NADH + H+ + 3-Phosphonooxypyruvate | d0 | 1.1.1.95 | KAJ8756347.1 or KAJ8766879.1 or KAJ8772843.1 or KAJ8899976.1 | -
Glycine:2-oxoglutarate aminotransferase | 2-Oxoglutarate + Glycine <-> L-Glutamate + Glyoxalate | m0 | 2.6.1.4, 2.6.1.44 | KAJ8750856.1 or KAJ8751214.1 or KAJ8753847.1 or KAJ8758949.1 or KAJ8765577.1 or KAJ8769675.1 or KAJ8898884.1 | -
ATP:L-aspartate 4-phosphotransferase | ATP + L-Aspartate <-> ADP + 4-Phospho-L-aspartate | d0 | 2.7.2.4 | KAJ8752641.1 or KAJ8766817.1 | -
L-Aspartate-4-semialdehyde:NADP+ oxidoreductase (phosphorylating) | NADP + Phosphate + L-Aspartate4-semialdehyde <-> NADPH + H+ + 4-Phospho-L-aspartate | d0 | 1.2.1.11 | KAJ8760496.1 | -
L-O-Phosphoserine phosphohydrolase | H2O + phosphoserine <-> Phosphate + L-Serine | d0 | 3.1.3.3 | KAJ8773143.1 or KAJ8773169.1 | -
5,10-Methylenetetrahydrofolate:glycine hydroxymethyltransferase | H2O + Glycine + 5-10-Methylenetetrahydrofolate <-> L-Serine + Tetrahydrofolate | d0 | 2.1.2.1 | KAJ8750510.1 or KAJ8752209.1 or KAJ8755309.1 or KAJ8762622.1 or KAJ8762925.1 or KAJ8765657.1 or KAJ8769346.1 or KAJ8773402.1 or KAJ8773877.1 or KAJ8774352.1 | -
L-Threonine acetaldehyde-lyase | L-Threonine <-> Glycine + Acetaldehyde | cytosol | 4.1.2.5 | KAJ8754704.1 or KAJ8755499.1 or KAJ8764026.1 or KAJ8766540.1 or KAJ8773064.1 or KAJ8773119.1 or KAJ8774507.1 or KAJ8774512.1 or KAJ8774531.1 or KAJ8774691.1 or KAJ8774712.1 or KAJ8898782.1 | -
5,10-Methylenetetrahydrofolate:glycine hydroxymethyltransferase | H2O + Glycine + 5-10-Methylenetetrahydrofolate <-> L-Serine + Tetrahydrofolate | cytosol | 2.1.2.1 | KAJ8750510.1 or KAJ8752209.1 or KAJ8755309.1 or KAJ8762622.1 or KAJ8762925.1 or KAJ8765657.1 or KAJ8769346.1 or KAJ8773402.1 or KAJ8773877.1 or KAJ8774352.1 | -
L-2-Amino-3-hydroxypropionic acid racemase | L-Serine <-> D-Serine | cytosol | 5.1.1.10, 5.1.1.18 | KAJ8766156.1 | -
D-serine ammonia-lyase | D-Serine <-> NH3 + Pyruvate | cytosol | 4.3.1.18 | - | -
5,10-Methylenetetrahydrofolate:glycine hydroxymethyltransferase | H2O + Glycine + 5-10-Methylenetetrahydrofolate <-> L-Serine + Tetrahydrofolate | m0 | 2.1.2.1 | KAJ8750510.1 or KAJ8752209.1 or KAJ8755309.1 or KAJ8762622.1 or KAJ8762925.1 or KAJ8765657.1 or KAJ8769346.1 or KAJ8773402.1 or KAJ8773877.1 or KAJ8774352.1 | -
D-Glycerate:NADP+ 2-oxidoreductase | NAD + Glycerate <-> NADH + H+ + Hydroxypyruvate | d0 | 1.1.1.26, 1.1.1.29, 1.1.1.81 | KAJ8749837.1 or KAJ8753153.1 or KAJ8753603.1 or KAJ8755528.1 or KAJ8759524.1 or KAJ8771782.1 or KAJ8899128.1 or KAJ8899992.1 | -
D-Glycerate:NADP+ 2-oxidoreductase | NAD + Glycerate <-> NADH + H+ + Hydroxypyruvate | compartment x0 | 1.1.1.26, 1.1.1.29, 1.1.1.81 | KAJ8749837.1 or KAJ8753153.1 or KAJ8753603.1 or KAJ8755528.1 or KAJ8759524.1 or KAJ8771782.1 or KAJ8899128.1 or KAJ8899992.1 | -
L-Serine:glyoxylate aminotransferase | Glyoxalate + L-Serine <-> Glycine + Hydroxypyruvate | compartment x0 | 2.6.1.45 | KAJ8751214.1 | -
Glycine:2-oxoglutarate aminotransferase | 2-Oxoglutarate + Glycine <-> L-Glutamate + Glyoxalate | compartment x0 | 2.6.1.4, 2.6.1.44 | KAJ8750856.1 or KAJ8751214.1 or KAJ8753847.1 or KAJ8758949.1 or KAJ8765577.1 or KAJ8769675.1 or KAJ8898884.1 | -
ATP:(R)-glycerate 3-phosphotransferase | ATP + Glycerate <-> ADP + H+ + 3-Phosphoglycerate | d0 | 2.7.1.31 | KAJ8756036.1 | -
L-Homoserine:NAD+ oxidoreductase | NAD + L-Homoserine <-> NADH + H+ + L-Aspartate4-semialdehyde | d0 | 1.1.1.3 | KAJ8759499.1 or KAJ8763912.1 or KAJ8769954.1 | -
L-Homoserine:NADP+ oxidoreductase | NADP + L-Homoserine <-> NADPH + H+ + L-Aspartate4-semialdehyde | d0 | 1.1.1.3 | KAJ8759499.1 or KAJ8763912.1 or KAJ8769954.1 | -
L-Aspartate-4-semialdehyde:NADP+ oxidoreductase (phosphorylating) | NADP + Phosphate + L-Aspartate4-semialdehyde <-> NADPH + H+ + 4-Phospho-L-aspartate | cytosol | 1.2.1.11 | KAJ8760496.1 | -
ATP:L-homoserine O-phosphotransferase | ATP + L-Homoserine <-> ADP + H+ + O-Phospho-L-homoserine | d0 | 2.7.1.39 | KAJ8750062.1 or KAJ8770308.1 | -
O-Phospho-L-homoserine phospho-lyase (adding water) | H2O + O-Phospho-L-homoserine <-> Phosphate + L-Threonine | d0 | 4.2.3.1, 4.2.99.2 | KAJ8756146.1 or KAJ8750802.1 | -
L-threonine ammonia-lyase | L-Threonine <-> NH3 + 2-Oxobutyrate | d0 | 4.3.1.19 | KAJ8899912.1 | -

Genes: KAJ8750856.1, KAJ8751214.1, KAJ8753847.1, KAJ8758949.1, KAJ8765577.1, KAJ8769675.1, KAJ8898884.1, KAJ8752641.1, KAJ8766817.1, KAJ8773143.1, KAJ8773169.1, KAJ8766156.1, KAJ8754704.1, KAJ8755499.1, KAJ8764026.1, KAJ8766540.1, KAJ8773064.1, KAJ8773119.1, KAJ8774507.1, KAJ8774512.1, KAJ8774531.1, KAJ8774691.1, KAJ8774712.1, KAJ8898782.1, KAJ8750510.1, KAJ8752209.1, KAJ8755309.1, KAJ8762622.1, KAJ8762925.1, KAJ8765657.1, KAJ8769346.1, KAJ8773402.1, KAJ8773877.1, KAJ8774352.1, KAJ8899912.1, KAJ8749837.1, KAJ8753153.1, KAJ8753603.1, KAJ8755528.1, KAJ8759524.1, KAJ8771782.1, KAJ8899128.1, KAJ8899992.1, KAJ8756146.1, KAJ8750802.1, KAJ8756347.1, KAJ8766879.1, KAJ8772843.1, KAJ8899976.1, KAJ8756036.1, KAJ8759499.1, KAJ8763912.1, KAJ8769954.1, KAJ8760496.1, KAJ8764051.1, KAJ8771094.1, KAJ8750062.1, KAJ8770308.1

Subsystem: Glycine, serine and threonine metabolism